Path2Models BMID000000141902: Aminoacyl-tRNA biosynthesis
Organism: Methanococcus aeolicus (strain Nankai-3 / ATCC BAA-1280)
30 reactions and 54 genes.
The model assigns no subsystems; reactions are grouped by the KEGG pathway of their KEGG reaction, so a group may be only a fragment of its pathway. Arrows are two-way because the pipeline did not curate directions.

1. L-Cysteine:tRNA(Cys) ligase (AMP-forming), EC 6.1.1.16
   H(+) + ATP + L-cysteine zwitterion + tRNA(Cys) ⇌ diphosphate(3-) + AMP + L-cysteinyl-tRNA(Cys)  (intracellular)
   Genes: cysS or MetaCyc_GHVZ_1420_MONOMER
   KEGG R03650

2. O-phospho-L-seryl-tRNACys:hydrogen sulfide 2-aminopropanoate transferase, EC 2.5.1.73
   hydrogen sulfide + O-Phosphoseryl-tRNA(Cys) ⇌ phosphate + L-cysteinyl-tRNA(Cys)  (intracellular)
   Genes: pscS
   KEGG R08577

3. L-glutamate:tRNA(Glu) ligase (AMP-forming), EC 6.1.1.17, 6.1.1.24
   ATP + L-glutamate + tRNA(Glu) ⇌ diphosphate(3-) + AMP + L-glutamyl-tRNA(Glu)  (intracellular)
   Genes: MAEO_RS05600 or MetaCyc_GHVZ_1128_MONOMER
   KEGG R05578

4. Glu-tRNA(Gln):L-glutamine amido-ligase(ADP-forming), EC 6.3.5.7
   H2O + ATP + L-glutamine zwitterion + L-glutamyl-tRNA(Glu) ⇌ 2 H(+) + ADP + L-glutamate + Gln-tRNA(Gln) + phosphate  (intracellular)
   Genes: gatB or gatC or gatA or gatE or gatD or MetaCyc_GHVZ_445_MONOMER or MetaCyc_GHVZ_918_MONOMER or MetaCyc_GHVZ_1022_MONOMER or MetaCyc_GHVZ_1151_MONOMER or MetaCyc_GHVZ_1414_MONOMER
   KEGG R03905

5. L-Glutamine:tRNA(Gln) ligase (AMP-forming), EC 6.1.1.18
   H(+) + diphosphate(3-) + AMP + Gln-tRNA(Gln) ⇌ ATP + L-glutamine zwitterion + tRNA(Gln)  (intracellular)
   KEGG R03652

6. Asp-tRNA(Asn):L-glutamine amido-ligase (ADP-forming), EC 6.3.5.6
   H2O + ATP + L-glutamine zwitterion + L-aspartyl-tRNA(Asn) ⇌ 2 H(+) + ADP + L-glutamate + Asn-tRNA(Asn) + phosphate  (intracellular)
   Genes: gatB or gatC or gatA or MetaCyc_GHVZ_1151_MONOMER or MetaCyc_GHVZ_1414_MONOMER
   KEGG R04212

7. L-Asparagine:tRNA(Asn) ligase (AMP-forming), EC 6.1.1.22
   H(+) + diphosphate(3-) + AMP + Asn-tRNA(Asn) ⇌ L-asparagine zwitterion + ATP + tRNA(Asn)  (intracellular)
   KEGG R03648

8. L-Aspartate:tRNAAsp ligase (AMP-forming), EC 6.1.1.-, 6.1.1.23
   ATP + L-aspartate(1-) + tRNA(Asn) ⇌ diphosphate(3-) + AMP + L-aspartyl-tRNA(Asn)  (intracellular)
   Genes: MetaCyc_GHVZ_28_MONOMER
   KEGG R03647

9. L-Aspartate:tRNA(Asp) ligase (AMP-forming), EC 6.1.1.12, 6.1.1.23
   ATP + L-aspartate(1-) + tRNA(Asp) ⇌ diphosphate(3-) + AMP + L-aspartyl-tRNA(Asn)  (intracellular)
   Genes: aspS or MetaCyc_GHVZ_28_MONOMER
   KEGG R05577

10. L-Isoleucine:tRNA(Ile) ligase (AMP-forming), EC 6.1.1.5
   H(+) + diphosphate(3-) + AMP + L-isoleucyl-tRNA(Ile) ⇌ L-isoleucine zwitterion + ATP + tRNA(Ile)  (intracellular)
   Genes: ileS or MetaCyc_GHVZ_957_MONOMER
   KEGG R03656

11. L-Histidine:tRNA(His) ligase (AMP-forming), EC 6.1.1.21
   H(+) + diphosphate(3-) + AMP + L-histidyl-tRNA(His) ⇌ L-histidine zwitterion + ATP + tRNA(His)  (intracellular)
   Genes: hisS or MetaCyc_GHVZ_30_MONOMER
   KEGG R03655

12. L-Phenylalanine:tRNA(Ala) ligase (AMP-forming), EC 6.1.1.20
   H(+) + diphosphate(3-) + AMP + L-phenylalanyl-tRNA(Phe) ⇌ ATP + tRNA(Phe) + L-phenylalanine  (intracellular)
   Genes: pheS or pheT or MetaCyc_GHVZ_1326_MONOMER or MetaCyc_GHVZ_1421_MONOMER
   KEGG R03660

13. L-Arginine:tRNA(Arg) ligase (AMP-forming), EC 6.1.1.19
   2 H(+) + diphosphate(3-) + AMP + Arg-tRNA(Arg) ⇌ ATP + L-argininium(1+) + tRNA(Arg)  (intracellular)
   Genes: argS or MetaCyc_GHVZ_1120_MONOMER
   KEGG R03646

14. glycine:tRNA(Gly) ligase (AMP-forming), EC 6.1.1.14
   H(+) + diphosphate(3-) + AMP + glycyl-tRNA(Gly) ⇌ glycine + ATP + tRNA(Gly)  (intracellular)
   Genes: glyS or MetaCyc_GHVZ_1328_MONOMER
   KEGG R03654

15. L-Serine:tRNA(Ser) ligase (AMP-forming), EC 6.1.1.11
   H(+) + diphosphate(3-) + AMP + L-seryl-tRNA(Ser) ⇌ ATP + L-serine + tRNA(Ser)  (intracellular)
   Genes: serS or MetaCyc_GHVZ_1528_MONOMER
   KEGG R03662

16. L-serine:tRNASec ligase (AMP-forming), EC 6.1.1.11
   H(+) + ATP + L-serine + tRNA(Sec) ⇌ diphosphate(3-) + AMP + L-seryl-tRNA(Sec)  (intracellular)
   Genes: serS or MetaCyc_GHVZ_1528_MONOMER
   KEGG R08218

17. L-Methionine:tRNAMet ligase (AMP-forming), EC 6.1.1.10
   H(+) + diphosphate(3-) + AMP + Met-tRNA(Met) ⇌ ATP + L-methionine zwitterion + tRNA(Met)  (intracellular)
   Genes: metG or MetaCyc_GHVZ_622_MONOMER
   KEGG R03659

18. L-Valine:tRNAVal ligase (AMP-forming), EC 6.1.1.9
   H(+) + diphosphate(3-) + AMP + L-valyl-tRNA(Val) ⇌ L-valine zwitterion + ATP + tRNA(Val)  (intracellular)
   Genes: MAEO_RS04745 or MetaCyc_GHVZ_955_MONOMER
   KEGG R03665

19. L-Alanine:tRNA(Ala) ligase (AMP-forming), EC 6.1.1.7
   H(+) + diphosphate(3-) + AMP + Ala-tRNA(Ala) ⇌ ATP + L-alanine zwitterion + tRNA(Ala)  (intracellular)
   Genes: alaS or MetaCyc_GHVZ_624_MONOMER
   KEGG R03038

20. L-Lysine:tRNALys ligase (AMP-forming), EC 6.1.1.6
   H(+) + ATP + L-lysinium(1+) + MNXM95609 ⇌ diphosphate(3-) + AMP + L-lysyl-tRNA(Lys)  (intracellular)
   Genes: lysS or MetaCyc_GHVZ_217_MONOMER
   KEGG R03658

21. L-Leucine:tRNA(Leu) ligase (AMP-forming), EC 6.1.1.4
   H(+) + diphosphate(3-) + AMP + Leu-tRNA(Leu) ⇌ L-leucine zwitterion + ATP + tRNA(Leu)  (intracellular)
   Genes: leuS or MetaCyc_GHVZ_235_MONOMER
   KEGG R03657

22. L-Threonine:tRNA(Thr) ligase (AMP-forming), EC 6.1.1.3
   H(+) + diphosphate(3-) + AMP + L-threonyl-tRNA(Thr) ⇌ L-threonine zwitterion + ATP + tRNA(Thr)  (intracellular)
   Genes: MAEO_RS06035 or MetaCyc_GHVZ_1214_MONOMER
   KEGG R03663

23. L-Tryptophan -tRNA(Trp) ligase (AMP-forming), EC 6.1.1.2
   H(+) + diphosphate(3-) + AMP + L-tryptophyl-tRNA(Trp) ⇌ ATP + tRNA(Trp) + L-tryptophan zwitterion  (intracellular)
   Genes: MAEO_RS07605 or MetaCyc_GHVZ_1530_MONOMER
   KEGG R03664

24. L-Tyrosine:tRNA(Tyr) ligase (AMP-forming), EC 6.1.1.1
   H(+) + diphosphate(3-) + AMP + L-tyrosyl-tRNA(Tyr) ⇌ ATP + L-tyrosine zwitterion + tRNA(Tyr)  (intracellular)
   Genes: MAEO_RS00975 or MetaCyc_GHVZ_195_MONOMER
   KEGG R02918

25. L-proline:tRNA(Pro) ligase (AMP-forming), EC 6.1.1.15
   H(+) + diphosphate(3-) + AMP + L-prolyl-tRNA(Pro) ⇌ L-proline + ATP + tRNA(Pro)  (intracellular)
   Genes: proS or MetaCyc_GHVZ_236_MONOMER
   KEGG R03661

26. O-phospho-L-serine:tRNA(Cys) ligase (AMP-forming), EC 6.1.1.27
   ATP + O-phospho-L-serine + tRNA(Cys) ⇌ diphosphate(3-) + AMP + O-Phosphoseryl-tRNA(Cys)  (intracellular)
   Genes: sepS
   KEGG R08576

27. L-Glutamate:tRNA(Gln) ligase (AMP-forming), EC 6.1.1.24
   H(+) + ATP + tRNA(Gln) + L-glutamate ⇌ diphosphate(3-) + AMP + L-glutamyl-tRNA(Glu)  (intracellular)
   KEGG R03651

28. L-seryl-tRNA(Sec) kinase, EC 2.7.1.164
   ATP + L-seryl-tRNA(Sec) ⇌ O-Phosphoseryl-tRNA(Sec) + ADP  (intracellular)
   Genes: pstK
   KEGG R08223

29. selenophosphate:O-phospho-L-seryl-tRNA(Sec) selenium transferase, EC 2.9.1.2
   selenophosphate + H2O + O-Phosphoseryl-tRNA(Sec) ⇌ 2 phosphate + L-selenocysteinyl-tRNA(Sec)  (intracellular)
   Genes: spcS
   KEGG R08224

30. selenophosphate:L-seryl-tRNASec selenium transferase, EC 2.9.1.1
   H(+) + phosphate + L-selenocysteinyl-tRNA(Sec) ⇌ selenophosphate + L-seryl-tRNA(Sec)  (intracellular)
   Genes: MAEO_RS05925 or MetaCyc_GHVZ_1192_MONOMER
   KEGG R08219